1267754.3 (emmamglass/Bacterial_Pathogens_GENRE_Database): Amino sugar and nucleotide sugar metabolism
Organism: Corynebacterium urealyticum DSM 7111
15 reactions and 10 genes.
The model file names no subsystems; reactions are grouped by the subsystem or pathway that their identifiers have in BiGG, VMH, KEGG or MetaCyc, so a group may be only a fragment of its pathway.
Identifiers like afi:Acife_2067 are KEGG genes, often of other species, which seem to stand in for this genome's matching genes.

1. CDP-4-dehydro-3,6-dideoxy-D-glucose:NAD+ 3-oxydoreductase (rxn02432_c), EC 1.17.1.1
   CDP-4-dehydro-3,6-dideoxy-D-glucose + NAD + H2O <=> NADH + CDP-4-dehydro-6-deoxy-D-glucose + H+  (cytosol)
   Genes: afi:Acife_2067

2. CDP-4-dehydro-3,6-dideoxy-D-glucose:NADP+ 3-oxydoreductase (rxn02433_c), EC 1.17.1.1
   NADP + H2O + CDP-4-dehydro-3,6-dideoxy-D-glucose <=> NADPH + H+ + CDP-4-dehydro-6-deoxy-D-glucose  (cytosol)
   Genes: afi:Acife_2067

3. N-Acetyl-D-glucosamine-6-phosphate amidohydrolase (rxn01484_c), EC 3.5.1.25
   N-Acetyl-D-glucosamine 6-phosphate + H2O <=> D-Glucosamine phosphate + Acetate  (cytosol)
   Genes: crd:CRES_2113

4. Phosphoglucosamine Mutase (rxn32450_c), EC 5.4.2.10
   D-Glucosamine phosphate <=> D-Glucosamine1-phosphate  (cytosol)
   Genes: cua:CU7111_0374

5. Glucosamine-1-Phosphate N-Acetyltransferase (rxn30020_c), EC 2.3.1.157
   Acetyl-CoA + D-Glucosamine1-phosphate => CoA + H+ + N-Acetyl-D-glucosamine1-phosphate  (cytosol)
   Genes: cua:CU7111_0560

6. Udp-N-Acetylglucosamine Diphosphorylase (rxn30068_c), EC 2.7.7.23
   N-Acetyl-D-glucosamine1-phosphate + UTP <=> PPi + UDP-N-acetylglucosamine  (cytosol)
   Genes: cua:CU7111_0560

7. Phosphoenolpyruvate:Udp-N-Acetyl-D-Glucosamine 1-Carboxyvinyl-Transferase (rxn00461_c), EC 2.5.1.7
   UDP-N-acetylglucosamine + Phosphoenolpyruvate => UDP-N-acetylglucosamine enolpyruvate + Phosphate  (cytosol)
   Genes: cua:CU7111_1531

8. UDP-N-acetylmuramate:NADP+ oxidoreductase (rxn02285_c), EC 1.1.1.158, 1.3.1.98
   NADP + UDP-MurNAc <=> UDP-N-acetylglucosamine enolpyruvate + NADPH + H+  (cytosol)
   Genes: cur:cu0211

9. UDP-N-acetylmuramate:NADP+ oxidoreductase (rxn02284_c), EC 1.1.1.158, 1.3.1.98
   UDP-MurNAc + NAD <=> NADH + H+ + UDP-N-acetylglucosamine enolpyruvate  (cytosol)
   Genes: cur:cu0211

10. UDP-N-acetyl-D-glucosamine 2-epimerase (rxn00297_c), EC 5.1.3.14
   UDP-N-acetylglucosamine <=> UDP-N-acetyl-D-mannosamine  (cytosol)

11. D-Glucosamine-6-Phosphate Aminohydrolase (Ketol Isomerizing) (rxn15061_c), EC 3.5.99.6
   H2O + D-Glucosamine phosphate <=> NH3 + 6-O-phosphonato-beta-D-fructofuranose  (cytosol)
   Genes: cua:CU7111_1461

12. chitobiose N-acetylglucosaminohydrolase (rxn15005_c), EC 3.2.1.52
   Chitobiose + H2O <=> 2 N-Acetyl-beta-D-glucosamine  (cytosol)
   Genes: cua:CU7111_0195

13. Protein-N(pai)-phosphohistidine:sugar N(pai)-phosphotransferase (rxn15746_c), EC 2.7.1.69
   N-Acetylmuramate + Protein N-pros-phosphohistidine <=> 2-acetamido-3-O-[(1R)-1-carboxylatoethyl]-2-deoxy-6-O-phosphonato-beta-D-glucopyranose + Protein histidine  (cytosol)
   Genes: cua:CU7111_1735

14. [1,4-(N-Acetyl-beta-D-glucosaminyl)]n glycanohydrolase (rxn06152_c), EC 3.2.1.14
   H2O <=> N-Acetyl-D-glucosaminide  (cytosol)
   Genes: roc:HF520_08005

15. [1,4-(N-Acetyl-beta-D-glucosaminyl)]n glycanohydrolase (rxn15160_c), EC 3.2.1.14
   H2O => N-Acetyl-beta-D-glucosamine  (cytosol)
   Genes: roc:HF520_08005

Genes: afi:Acife_2067, crd:CRES_2113, cur:cu0211, cua:CU7111_0374, cua:CU7111_0195, cua:CU7111_1461, cua:CU7111_1735, cua:CU7111_0560, cua:CU7111_1531, roc:HF520_08005